Lactobacillus plantarum strain 1 (Tjmoutinho/Lactobacillus): Reactions with no subsystem (part 1 of 2)
Organism: Lactiplantibacillus plantarum
288 reactions and 245 genes.

reaction | equation | compartment | EC | gene rule | PMID
rxn00390_c: N-Acyl-L-aspartate amidohydrolase | H2O + N-Acyl-L-aspartate ⇌ L-Aspartate + Carboxylic acid | cytosol | 3.5.1.15 | 1590_._271_._peg_._2393 | -
rxn12637_c: aminopeptidase | H2O + gly-asp-L ⇌ Glycine + L-Aspartate | cytosol | 3.4.13.18 | 1590_._271_._peg_._309 or 1590_._271_._peg_._1541 | -
rxn12846_c: Gly-Phe aminopeptidase | H2O + Gly-Phe ⇌ Glycine + L-Phenylalanine | cytosol | 3.4.11.2 | 1590_._271_._peg_._309 or 1590_._271_._peg_._1541 | -
rxn12641_c: aminopeptidase | H2O + L-alanylglycine ⇌ Glycine + L-Alanine | cytosol | 3.4.13.18 | 1590_._271_._peg_._309 or 1590_._271_._peg_._1541 | -
rxn12847_c: Gly-Try aminopeptidase | H2O + Gly-Tyr ⇌ Glycine + L-Tyrosine | cytosol | 3.4.11.2 | 1590_._271_._peg_._309 or 1590_._271_._peg_._1541 | -
rxn12646_c: aminopeptidase | H2O + Gly-Gln ⇌ Glycine + L-Glutamine | cytosol | 3.4.13.18 | 1590_._271_._peg_._309 or 1590_._271_._peg_._1541 | -
rxn12844_c: Gly-Cys aminopeptidase | H2O + Gly-Cys ⇌ Glycine + L-Cysteine | cytosol | 3.4.11.2 | 1590_._271_._peg_._309 or 1590_._271_._peg_._1541 | -
rxn12634_c: methionyl aminopeptidase | H2O + gly-glu-L ⇌ L-Glutamate + Glycine | cytosol | - | 1590_._271_._peg_._309 or 1590_._271_._peg_._1541 | -
rxn01210_c: 10-Formyltetrahydrofolate:L-glutamate ligase (ADP-forming) | ATP + L-Glutamate + 10-Formyltetrahydrofolate → ADP + Phosphate + H+ + 10-Formyl-THF-L-glutamate | cytosol | 6.3.2.12, 6.3.2.17 | (1590_._271_._peg_._2163 or 1590_._271_._peg_._2972) and (1590_._271_._peg_._2163 or 1590_._271_._peg_._2972) | -
rxn12640_c: methionyl aminopeptidase | H2O + ala-L-glu-L ⇌ L-Glutamate + L-Alanine | cytosol | - | 1590_._271_._peg_._309 or 1590_._271_._peg_._1541 | -
rxn02339_c: 4-Hydroxy-L-glutamate:2-oxoglutarate aminotransferase | 2-Oxoglutarate + 4-Hydroxy-L-glutamate ⇌ L-Glutamate + 4-Hydroxy-2-oxoglutarate | cytosol | 2.6.1.23 | 1590_._271_._peg_._1255 or 1590_._271_._peg_._1407 or 1590_._271_._peg_._1409 or 1590_._271_._peg_._1671 or 1590_._271_._peg_._2443 or 1590_._271_._peg_._2444 or 1590_._271_._peg_._878 | -
rxn00181_c: ATP:L-glutamate 1-phosphotransferase | ATP + L-Glutamate + H+ ⇌ ADP + L-Glutamyl 1-phosphate | cytosol | 2.7.2.13 | 1590_._271_._peg_._803 | -
bio1: GramPositiveBiomass auto biomass | 41.2914 ATP + 0.00793966 NAD + 0.00793966 NADP + 0.00793966 CoA + 0.00793966 FAD + 0.00793966 Pyridoxal phosphate + 0.00793966 S-Adenosyl-L-methionine + 0.261005 L-Glutamate + 0.00793966 Heme + 0.00793966 Mn2+ + 0.409331 Glycine + 0.00793966 Zn2+ + 0.267561 L-Alanine + 0.0424026 GTP + 0.323695 L-Lysine + 0.148326 L-Aspartate + 0.00793966 GSH + 0.00793966 Sulfate + 0.193398 L-Arginine + 0.0261242 CTP + 0.261005 L-Glutamine + 0.216753 L-Serine + 0.00793966 TPP + 0.00793966 Cu2+ + 0.113498 L-Methionine + 0.0282247 UTP + 0.00793966 Ca2+ + 0.0544956 L-Tryptophan + 0.176189 L-Phenylalanine + 41.257 H+ + 0.11104 L-Tyrosine + 0.056954 L-Cysteine + 0.00793966 Tetrahydrofolate + 0.00793966 Cl- + 0.34746 L-Leucine + 0.014929 dATP + 0.00793966 Putrescine + 0.0819482 L-Histidine + 0.161028 L-Proline + 0.148326 L-Asparagine + 0.00793966 Co2+ + 0.307716 L-Valine + 0.186842 L-Threonine + 0.00793966 Calomide + 0.00793966 10-Formyltetrahydrofolate + 0.00793966 K+ + 0.00793966 Riboflavin + 0.0119459 dGTP + 0.00793966 Mg + 0.00793966 Spermidine + 0.270429 L-Isoleucine + 0.00793966 5-Methyltetrahydrofolate + 0.0119459 dCTP + 0.014929 TTP + 0.00793966 Siroheme + 0.00180606 Bactoprenyl diphosphate + 0.00793966 Fe2+ + 0.00793966 fe3 + 0.00180606 tcam + 0.00793966 ACP + 0.00793966 2-Demethylmenaquinone 8 + 0.00793966 Menaquinone 8 + 0.00858713 phosphatidylethanolamine dioctadecanoyl + 0.00858713 Phosphatidylglycerol dioctadecanoyl + 0.00793966 Ubiquinone-8 + 0.00180606 Peptidoglycan polymer (n subunits) + 0.00180606 glycerol teichoic acid (n=45), linked, unsubstituted + 0.00180606 glycerol teichoic acid (n=45), linked, D-ala substituted + 0.00180606 glycerol teichoic acid (n=45), linked, glucose substituted + 0.00858713 Diisoheptadecanoylphosphatidylethanolamine + 0.00858713 Dianteisoheptadecanoylphosphatidylethanolamine + 0.00858713 Diisoheptadecanoylphosphatidylglycerol + 0.00858713 Dianteisoheptadecanoylphosphatidylglycerol + 0.00180606 Stearoyllipoteichoic acid (n=24), linked, unsubstituted + 0.00180606 Isoheptadecanoyllipoteichoic acid (n=24), linked, unsubstituted + 0.00180606 Anteisoheptadecanoyllipoteichoic acid (n=24), linked, unsubstituted + 0.00180606 Stearoyllipoteichoic acid (n=24), linked, glucose substituted + 0.00180606 Isoheptadecanoyllipoteichoic acid (n=24), linked, glucose substituted + 0.00180606 Anteisoheptadecanoyllipoteichoic acid (n=24), linked, glucose substituted + 0.00180606 Stearoyllipoteichoic acid (n=24), linked, N-acetyl-D-glucosamine + 0.00180606 Isoheptadecanoyllipoteichoic acid (n=24), linked, N-acetyl-D-glucosamine + 0.00180606 Anteisoheptadecanoyllipoteichoic acid (n=24), linked, N-acetyl-D-glucosamine + 0.00180606 Stearoyllipoteichoic acid (n=24), linked, D-alanine substituted + 0.00180606 Isoheptadecanoyllipoteichoic acid (n=24), linked, D-alanine substituted + 0.00180606 Anteisoheptadecanoyllipoteichoic acid (n=24), linked, D-alanine substituted + 0.00858713 Stearoylcardiolipin (B. subtilis) + 0.00858713 Isoheptadecanoylcardiolipin (B. subtilis) + 0.00858713 Anteisoheptadecanoylcardiolipin (B. subtilis) + Protein biosynthesis + DNA replication + RNA transcription → 45.354 H2O + 41.257 ADP + 41.2491 Phosphate + 0.184896 PPi + 0.00793966 Dimethylbenzimidazole + 0.00793966 Cobinamide + Biomass + 0.00793966 apo-ACP + 0.00722423 Peptidoglycan polymer (n-1 subunits) | cytosol | - | - | -
rxn10195_c: Teichoic acid (glucose substituted) export | Prenol-45n teichoic acid-glucose substituted + Peptidoglycan polymer (n-1 subunits) ⇌ H+ + Undecaprenylphosphate + glycerol teichoic acid (n=45), linked, glucose substituted | cytosol | 3.6.3.40 | 1590_._271_._peg_._387 and 1590_._271_._peg_._388 | -
rxn10194_c: Teichoic acid (unsubstituted) export | Prenol-45n teichoic acid + Peptidoglycan polymer (n-1 subunits) ⇌ H+ + Undecaprenylphosphate + glycerol teichoic acid (n=45), linked, unsubstituted | cytosol | 3.6.3.40 | 1590_._271_._peg_._387 and 1590_._271_._peg_._388 | -
rxn10196_c: Teichoic acid (D-alanine substituted) export | Prenol-45n teichoic acid-alanine substituted + Peptidoglycan polymer (n-1 subunits) ⇌ H+ + Undecaprenylphosphate + glycerol teichoic acid (n=45), linked, D-ala substituted | cytosol | 3.6.3.40 | 1590_._271_._peg_._387 and 1590_._271_._peg_._388 | -
rxn10199_c: Peptidoglycan subunit synthesis | Undecaprenyl-diphospho-N-acetylmuramoyl--N-acetylglucosamine-L-ala-D-glu-meso-2-6-diaminopimeloyl-D-ala-D-ala + Peptidoglycan polymer (n-1 subunits) ⇌ Bactoprenyl diphosphate + Peptidoglycan polymer (n subunits) | cytosol | - | 1590_._271_._peg_._1412 or 1590_._271_._peg_._1682 | -
rxn12644_c: methionyl aminopeptidase | H2O + ala-L-Thr-L ⇌ L-Alanine + L-Threonine | cytosol | - | 1590_._271_._peg_._309 or 1590_._271_._peg_._1541 | -
rxn12639_c: aminopeptidase | H2O + Ala-Gln ⇌ L-Alanine + L-Glutamine | cytosol | 3.4.13.18 | 1590_._271_._peg_._309 or 1590_._271_._peg_._1541 | -
rxn12633_c: aminopeptidase | H2O + ala-L-asp-L ⇌ L-Alanine + L-Aspartate | cytosol | 3.4.13.18 | 1590_._271_._peg_._309 or 1590_._271_._peg_._1541 | -
rxn12642_c: aminopeptidase | H2O + Ala-His ⇌ L-Alanine + L-Histidine | cytosol | 3.4.13.18 | 1590_._271_._peg_._309 or 1590_._271_._peg_._1541 | -
rxn12636_c: methionyl aminopeptidase | H2O + H+ + met-L-ala-L ⇌ L-Alanine + L-Methionine | cytosol | - | 1590_._271_._peg_._309 or 1590_._271_._peg_._1541 | -
rxn12635_c: aminopeptidase | H2O + Gly-Met ⇌ Glycine + L-Methionine | cytosol | 3.4.13.18 | 1590_._271_._peg_._309 or 1590_._271_._peg_._1541 | -
rxn12845_c: Gly-Leu aminopeptidase | H2O + Gly-Leu ⇌ Glycine + L-Leucine | cytosol | 3.4.11.2 | 1590_._271_._peg_._309 or 1590_._271_._peg_._1541 | -
rxn03094_c: Glycodeoxycholate amidohydrolase | H2O + Glycodeoxycholate ⇌ Glycine + Deoxycholate | cytosol | 3.5.1.24 | 1590_._271_._peg_._1889 | -
rxn12645_c: methionyl aminopeptidase | H2O + gly-asn-L ⇌ Glycine + L-Asparagine | cytosol | - | 1590_._271_._peg_._309 or 1590_._271_._peg_._1541 | -
rxn03095_c: Taurodeoxycholate amidohydrolase | H2O + Taurodeoxycholate ⇌ Taurine + Deoxycholate | cytosol | 3.5.1.24 | 1590_._271_._peg_._1889 | -
rxn00859_c: L-Histidinol:NAD+ oxidoreductase | H2O + 2 NAD + L-Histidinol ⇌ 2 NADH + 3 H+ + L-Histidine | cytosol | 1.1.1.23 | 1590_._271_._peg_._2359 | -
rxn09310_c: thiazole phosphate synthesis | ATP + L-Tyrosine + L-Cysteine + 1-deoxy-D-xylulose5-phosphate → H2O + CO2 + PPi + AMP + L-Alanine + 2 H+ + 4-Methyl-5--2-phosphoethyl-thiazole + 4-Hydroxy-benzylalcohol | cytosol | - | 1590_._271_._peg_._2040 | -
rxn01816_c: O-Succinyl-L-homoserine succinate-lyase (adding cysteine) | Succinate + H+ + Cystathionine ⇌ L-Cysteine + O-Succinyl-L-homoserine | cytosol | 2.5.1.48 | 1590_._271_._peg_._2410 | -
rxn06062_c: O-Acylcarnitine acylhydrolase | H2O + O-Acylcarnitine ⇌ Carboxylic acid + H+ + Carnitine | cytosol | 3.1.1.28 | 1590_._271_._peg_._2072 | -
rxn07056_c: rxn07056 | H2O + Amide ⇌ NH3 + Carboxylic acid | cytosol | 3.5.1.1, 3.5.1.12, 3.5.1.19 | 1590_._271_._peg_._134 or 1590_._271_._peg_._2368 or 1590_._271_._peg_._3021 or 1590_._271_._peg_._3151 | -
rxn10298_c: palmitoyl-lipoteichoic acid synthesis (n=24), linked, glucose substituted | 24 UDP-glucose + Palmitoyllipoteichoic acid (n=24), linked, unsubstituted ⇌ 24 UDP + Palmitoyllipoteichoic acid (n=24), linked, glucose substituted | cytosol | 2.4.1.52 | 1590_._271_._peg_._1272 or 1590_._271_._peg_._1277 or 1590_._271_._peg_._1278 or 1590_._271_._peg_._1279 | -
rxn05457_c: [Acyl-carrier-protein] acetyltransferase | CoA + Myristoyl-ACP ⇌ Myristoyl-CoA + ACP | cytosol | - | 1590_._271_._peg_._1608 | -
rxn05459_c: stearyl-ACP:[acyl-carrier-protein] transferase | CoA + H+ + Octodecanoyl-ACP ⇌ strcoa + ACP | cytosol | 2.3.1.3 | 1590_._271_._peg_._1608 | -
rxn05453_c: 13-methyl-tetra-decanoyl-ACP:[acyl-carrier-protein] transferase | CoA + 2 H+ + 13-methyl-tetra-decanoyl-ACP ⇌ fa3coa + ACP | cytosol | 2.3.1.0 | 1590_._271_._peg_._1608 | -
rxn05358_c: 2-methylbutanoyl-CoA:[acyl-carrier-protein] transferase | 2-Methylbutyryl-CoA + ACP ⇌ CoA + H+ + 2-methylbutyryl-ACP | cytosol | 2.3.1.0 | 1590_._271_._peg_._1608 | -
rxn05359_c: 4-methyl-3-oxo-hexanoyl-ACP:malonyl-[acyl-carrier-protein] C-acyltransferase (decarboxylating) | Malonyl-acyl-carrierprotein- + 2-methylbutyryl-ACP → CO2 + ACP + 4-methyl-3-oxo-hexanoyl-ACP | cytosol | 2.3.1.0 | (1590_._271_._peg_._1606 or 1590_._271_._peg_._678) and 1590_._271_._peg_._1610 | -
rxn05408_c: 2-methylpropionyl-CoA:[acyl-carrier-protein] transferase | Isobutyryl-CoA + ACP ⇌ CoA + H+ + isobutyryl-ACP | cytosol | 2.3.1.0 | 1590_._271_._peg_._1608 | -
rxn05409_c: 2-methylpropionyl-ACP:malonyl-[acyl-carrier-protein] C-acyltransferase (decarboxylating) | Malonyl-acyl-carrierprotein- + isobutyryl-ACP → CO2 + ACP + 4-methyl-3-oxo-pentanoyl-ACP | cytosol | 2.3.1.0 | (1590_._271_._peg_._1606 or 1590_._271_._peg_._678) and 1590_._271_._peg_._1610 | -
rxn05452_c: 14-methyl-hexa-decanoyl-ACP:[acyl-carrier-protein] transferase | CoA + 2 H+ + 14-methyl-hexa-decanoyl-ACP ⇌ fa12coa + ACP | cytosol | 2.3.1.0 | 1590_._271_._peg_._1608 | -
rxn10215_c: anteisoheptadecanoyl-1-acylglycerol-3-phosphate O-acyltransferase | fa12coa + 1-anteisoheptadecanoyl-sn-glycerol 3-phosphate → CoA + H+ + 1,2-dianteisoheptadecanoyl-sn-glycerol 3-phosphate | cytosol | 2.3.1.51 | - | -
rxn10221_c: anteisoheptadecanoyl-phosphatidate cytidylyltransferase | CTP + 1,2-dianteisoheptadecanoyl-sn-glycerol 3-phosphate ⇌ PPi + H+ + CDP-1,2-dianteisoheptadecanoylglycerol | cytosol | 2.7.7.41 | 1590_._271_._peg_._1931 | -
rxn10260_c: anteisoheptadecanoyl-CDPdiacylglycerol:sn-glycerol-3-phosphate 3-phosphatidyltransferase | Glycerol-3-phosphate + CDP-1,2-dianteisoheptadecanoylglycerol ⇌ CMP + Dianteisoheptadecanoylphosphatidylglycerophosphate | cytosol | 2.7.8.5 | 1590_._271_._peg_._2147 | -
rxn10266_c: anteisoheptadecanoyl-Phosphatidylglycerophosphate phosphohydrolase | H2O + Dianteisoheptadecanoylphosphatidylglycerophosphate → Phosphate + H+ + Dianteisoheptadecanoylphosphatidylglycerol | cytosol | 3.1.3.27 | - | -
rxn10338_c: anteisoheptadecanoyl-cardiolipin synthase | 2 Dianteisoheptadecanoylphosphatidylglycerol → Glycerol + Anteisoheptadecanoylcardiolipin (B. subtilis) | cytosol | - | - | -
rxn08669_c: Glycerophosphodiester phosphodiesterase (Glycerophosphoglycerol) | H2O + Glycerophosphoglycerol ⇌ H+ + Glycerol-3-phosphate + Glycerol | cytosol | 3.1.4.46 | 1590_._271_._peg_._1293 or 1590_._271_._peg_._1526 or 1590_._271_._peg_._2376 | -
rxn10262_c: isopentadecanoyl-CDPdiacylglycerol:sn-glycerol-3-phosphate 3-phosphatidyltransferase | Glycerol-3-phosphate + CDP-1,2-diisopentadecanoylglycerol ⇌ CMP + Diisopentadecanoylphosphatidylglycerophosphate | cytosol | 2.7.8.5 | 1590_._271_._peg_._2147 | -
rxn10263_c: anteisopentadecanoyl-CDPdiacylglycerol:sn-glycerol-3-phosphate 3-phosphatidyltransferase | Glycerol-3-phosphate + CDP-1,2-dianteisopentadecanoylglycerol ⇌ CMP + Dianteisopentadecanoylphosphatidylglycerophosphate | cytosol | 2.7.8.5 | 1590_._271_._peg_._2147 | -
rxn09111_c: Phosphatidylglycerol synthase (n-C16:0) | Glycerol-3-phosphate + CDP-1,2-dihexadecanoylglycerol ⇌ CMP + Phosphatidylglycerophosphate dihexadecanoyl | cytosol | 2.7.8.5 | 1590_._271_._peg_._2147 | -
rxn09114_c: Phosphatidylglycerol synthase (n-C18:1) | Glycerol-3-phosphate + CDP-1,2-dioctadec-11-enoylglycerol ⇌ CMP + Phosphatidylglycerophosphate dioctadec-11-enoyl | cytosol | 2.7.8.5 | 1590_._271_._peg_._2147 | -
rxn10264_c: isohexadecanoyl-CDPdiacylglycerol:sn-glycerol-3-phosphate 3-phosphatidyltransferase | Glycerol-3-phosphate + CDP-1,2-diisohexadecanoylglycerol ⇌ CMP + Diisohexadecanoylphosphatidylglycerophosphate | cytosol | 2.7.8.5 | 1590_._271_._peg_._2147 | -
rxn09113_c: Phosphatidylglycerol synthase (n-C18:0) | Glycerol-3-phosphate + CDP-1,2-dioctadecanoylglycerol ⇌ CMP + Phosphatidylglycerophosphate dioctadecanoyl | cytosol | 2.7.8.5 | 1590_._271_._peg_._2147 | -
rxn09110_c: Phosphatidylglycerol synthase (n-C14:1) | Glycerol-3-phosphate + CDP-1,2-ditetradec-7-enoylglycerol ⇌ CMP + Phosphatidylglycerophosphate ditetradec-7-enoyl | cytosol | 2.7.8.5 | 1590_._271_._peg_._2147 | -
rxn09109_c: Phosphatidylglycerol synthase (n-C14:0) | Glycerol-3-phosphate + CDP-1,2-ditetradecanoylglycerol ⇌ CMP + Phosphatidylglycerophosphate ditetradecanoyl | cytosol | 2.7.8.5 | 1590_._271_._peg_._2147 | -
rxn10259_c: isoheptadecanoyl-CDPdiacylglycerol:sn-glycerol-3-phosphate 3-phosphatidyltransferase | Glycerol-3-phosphate + CDP-1,2-diisoheptadecanoylglycerol ⇌ CMP + Diisoheptadecanoylphosphatidylglycerophosphate | cytosol | 2.7.8.5 | 1590_._271_._peg_._2147 | -
rxn10265_c: isoheptadecanoyl-Phosphatidylglycerophosphate phosphohydrolase | H2O + Diisoheptadecanoylphosphatidylglycerophosphate → Phosphate + H+ + Diisoheptadecanoylphosphatidylglycerol | cytosol | 3.1.3.27 | - | -
rxn10337_c: isoheptadecanoyl-cardiolipin synthase | 2 Diisoheptadecanoylphosphatidylglycerol → Glycerol + Isoheptadecanoylcardiolipin (B. subtilis) | cytosol | - | - | -
rxn10261_c: isotetradecanoyl-CDPdiacylglycerol:sn-glycerol-3-phosphate 3-phosphatidyltransferase | Glycerol-3-phosphate + CDP-1,2-diisotetradecanoylglycerol ⇌ CMP + Diisotetradecanoylphosphatidylglycerophosphate | cytosol | 2.7.8.5 | 1590_._271_._peg_._2147 | -
rxn09108_c: Phosphatidylglycerol synthase (n-C12:0) | Glycerol-3-phosphate + CDP-1,2-didodecanoylglycerol ⇌ CMP + Phosphatidylglycerophosphate didodecanoyl | cytosol | 2.7.8.5 | 1590_._271_._peg_._2147 | -
rxn09112_c: Phosphatidylglycerol synthase (n-C16:1) | Glycerol-3-phosphate + CDP-1,2-dihexadec-9-enoylglycerol ⇌ CMP + Phosphatidylglycerophosphate dihexadec-9-enoyl | cytosol | 2.7.8.5 | 1590_._271_._peg_._2147 | -
rxn08822_c: Lysophospholipase L2 (2-acylglycerophosphotidate, n-C18:0) | 2 H+ + Glycerol-3-phosphate + ocdca → H2O + 2-octadecanoyl-sn-glycerol 3-phosphate | cytosol | 3.1.1.5 | - | -
rxn09128_c: Phospholipase A1 (phosphatidate, n-C18:0) (periplasm) | H+ + ocdca + 2-octadecanoyl-sn-glycerol 3-phosphate → H2O + 1,2-dioctadecanoyl-sn-glycerol 3-phosphate | cytosol | 3.1.1.32 | - | -
rxn08311_c: CDP-diacylglycerol synthetase (n-C18:0) | CTP + 1,2-dioctadecanoyl-sn-glycerol 3-phosphate ⇌ PPi + H+ + CDP-1,2-dioctadecanoylglycerol | cytosol | 2.7.7.41 | 1590_._271_._peg_._1931 | -
rxn09067_c: Phosphatidate phosphatase (n-C18:0) | H2O + 1,2-dioctadecanoyl-sn-glycerol 3-phosphate → Phosphate + H+ + 1,2-Diacyl-sn-glycerol dioctadecanoyl | cytosol | 3.1.3.4 | - | -
rxn10282_c: stearoyl-UDP-glucosyltransferase (monoglucosyl) | UDP-glucose + 1,2-Diacyl-sn-glycerol dioctadecanoyl → UDP + Monoglucosyl-1,2 distearoylglycerol | cytosol | - | - | -
rxn10273_c: stearoyl-UDP-glucosyltransferase (diglucosyl) | UDP-glucose + Monoglucosyl-1,2 distearoylglycerol → UDP + Diglucosyl-1,2 distearoylglycerol | cytosol | - | - | -
rxn10291_c: stearoyl-lipoteichoic acid synthesis (n=24), linked, unsubstituted | 24 CDPglycerol + Diglucosyl-1,2 distearoylglycerol → 24 CMP + 24 H+ + Stearoyllipoteichoic acid (n=24), linked, unsubstituted | cytosol | 2.7.8.12 | - | -
rxn10300_c: stearoyl-lipoteichoic acid synthesis (n=24), linked, glucose substituted | 24 UDP-glucose + Stearoyllipoteichoic acid (n=24), linked, unsubstituted ⇌ 24 UDP + Stearoyllipoteichoic acid (n=24), linked, glucose substituted | cytosol | 2.4.1.52 | 1590_._271_._peg_._1272 or 1590_._271_._peg_._1277 or 1590_._271_._peg_._1278 or 1590_._271_._peg_._1279 | -
rxn10318_c: stearoyl-lipoteichoic acid synthesis (n=24), unlinked, D-alanine substituted | 24 ATP + 24 D-Alanine + Stearoyllipoteichoic acid (n=24), linked, unsubstituted → 24 PPi + 24 AMP + 48 H+ + Stearoyllipoteichoic acid (n=24), linked, D-alanine substituted | cytosol | - | 1590_._271_._peg_._1901 | -
rxn10309_c: stearoyl-lipoteichoic acid synthesis (n=24), linked, N-acetylglucosamine substituted | 24 UDP-N-acetylglucosamine + Stearoyllipoteichoic acid (n=24), linked, unsubstituted → 24 UDP + Stearoyllipoteichoic acid (n=24), linked, N-acetyl-D-glucosamine | cytosol | 2.7.8.- | - | -
rxn10206_c: anteisoheptadecanoyl-glycerol-3-phosphate O-acyltransferase | Glycerol-3-phosphate + fa12coa → CoA + 1-anteisoheptadecanoyl-sn-glycerol 3-phosphate | cytosol | 2.3.1.15 | - | -
rxn10205_c: isoheptadecanoyl-glycerol-3-phosphate O-acyltransferase | Glycerol-3-phosphate + fa11coa → CoA + 1-isoheptadecanoyl-sn-glycerol 3-phosphate | cytosol | 2.3.1.15 | - | -
rxn10214_c: isoheptadecanoyl-1-acylglycerol-3-phosphate O-acyltransferase | fa11coa + 1-isoheptadecanoyl-sn-glycerol 3-phosphate → CoA + H+ + 1,2-diisoheptadecanoyl-sn-glycerol 3-phosphate | cytosol | 2.3.1.51 | - | -
rxn10220_c: isoheptadecanoyl-phosphatidate cytidylyltransferase | CTP + 1,2-diisoheptadecanoyl-sn-glycerol 3-phosphate ⇌ PPi + H+ + CDP-1,2-diisoheptadecanoylglycerol | cytosol | 2.7.7.41 | 1590_._271_._peg_._1931 | -
rxn10226_c: isoheptadecanoyl-CDPdiacylglycerol-serine O-phosphatidyltransferase | L-Serine + CDP-1,2-diisoheptadecanoylglycerol → CMP + 2 H+ + Diisoheptadecanoylphosphatidylserine | cytosol | 2.7.8.8 | - | -
rxn10232_c: isoheptadecanoyl-phosphatidylserine decarboxylase | 2 H+ + Diisoheptadecanoylphosphatidylserine → CO2 + Diisoheptadecanoylphosphatidylethanolamine | cytosol | 4.1.1.65 | - | -
rxn10238_c: isoheptadecanoyl-phosphatidic acid phosphatase | H2O + 1,2-diisoheptadecanoyl-sn-glycerol 3-phosphate → Phosphate + H+ + 1,2-Diisoheptadecanoyl-sn-glycerol | cytosol | 3.1.3.4 | - | -
rxn10283_c: isoheptadecanoyl-UDP-glucosyltransferase (monoglucosyl) | UDP-glucose + 1,2-Diisoheptadecanoyl-sn-glycerol → UDP + Monoglucosyl-1,2 diisoheptadecanoylglycerol | cytosol | - | - | -
rxn10274_c: isoheptadecanoyl-UDP-glucosyltransferase (diglucosyl) | UDP-glucose + Monoglucosyl-1,2 diisoheptadecanoylglycerol → UDP + Diglucosyl-1,2 diisoheptadecanoylglycerol | cytosol | - | - | -
rxn10292_c: isoheptadecanoyl-lipoteichoic acid synthesis (n=24), linked, unsubstituted | 24 CDPglycerol + Diglucosyl-1,2 diisoheptadecanoylglycerol → 24 CMP + 24 H+ + Isoheptadecanoyllipoteichoic acid (n=24), linked, unsubstituted | cytosol | 2.7.8.12 | - | -
rxn10301_c: isoheptadecanoyl-lipoteichoic acid synthesis (n=24), linked, glucose substituted | 24 UDP-glucose + Isoheptadecanoyllipoteichoic acid (n=24), linked, unsubstituted ⇌ 24 UDP + Isoheptadecanoyllipoteichoic acid (n=24), linked, glucose substituted | cytosol | 2.4.1.52 | 1590_._271_._peg_._1272 or 1590_._271_._peg_._1277 or 1590_._271_._peg_._1278 or 1590_._271_._peg_._1279 | -
rxn10319_c: isoheptadecanoyl-lipoteichoic acid synthesis (n=24), unlinked, D-alanine substituted | 24 ATP + 24 D-Alanine + Isoheptadecanoyllipoteichoic acid (n=24), linked, unsubstituted → 24 PPi + 24 AMP + 48 H+ + Isoheptadecanoyllipoteichoic acid (n=24), linked, D-alanine substituted | cytosol | - | 1590_._271_._peg_._1901 | -
rxn10310_c: isoheptadecanoyl-lipoteichoic acid synthesis (n=24), linked, N-acetylglucosamine substituted | 24 UDP-N-acetylglucosamine + Isoheptadecanoyllipoteichoic acid (n=24), linked, unsubstituted → 24 UDP + Isoheptadecanoyllipoteichoic acid (n=24), linked, N-acetyl-D-glucosamine | cytosol | 2.7.8.- | - | -
rxn10227_c: anteisoheptadecanoyl-CDPdiacylglycerol-serine O-phosphatidyltransferase | L-Serine + CDP-1,2-dianteisoheptadecanoylglycerol → CMP + 2 H+ + Dianteisoheptadecanoylphosphatidylserine | cytosol | 2.7.8.8 | - | -
rxn10233_c: anteisoheptadecanoyl-phosphatidylserine decarboxylase | 2 H+ + Dianteisoheptadecanoylphosphatidylserine → CO2 + Dianteisoheptadecanoylphosphatidylethanolamine | cytosol | 4.1.1.65 | - | -
rxn10239_c: anteisoheptadecanoyl-phosphatidic acid phosphatase | H2O + 1,2-dianteisoheptadecanoyl-sn-glycerol 3-phosphate → Phosphate + H+ + 1,2-Dianteisoheptadecanoyl-sn-glycerol | cytosol | 3.1.3.4 | - | -
rxn10284_c: anteisoheptadecanoyl-UDP-glucosyltransferase (monoglucosyl) | UDP-glucose + 1,2-Dianteisoheptadecanoyl-sn-glycerol → UDP + Monoglucosyl-1,2 dianteisoheptadecanoylglycerol | cytosol | - | - | -
rxn10275_c: anteisoheptadecanoyl-UDP-glucosyltransferase (diglucosyl) | UDP-glucose + Monoglucosyl-1,2 dianteisoheptadecanoylglycerol → UDP + Diglucosyl-1,2 dianteisoheptadecanoylglycerol | cytosol | - | - | -
rxn10293_c: anteisoheptadecanoyl-lipoteichoic acid synthesis (n=24), linked, unsubstituted | 24 CDPglycerol + Diglucosyl-1,2 dianteisoheptadecanoylglycerol → 24 CMP + 24 H+ + Anteisoheptadecanoyllipoteichoic acid (n=24), linked, unsubstituted | cytosol | 2.7.8.12 | - | -
rxn10302_c: anteisoheptadecanoyl-lipoteichoic acid synthesis (n=24), linked, glucose substituted | 24 UDP-glucose + Anteisoheptadecanoyllipoteichoic acid (n=24), linked, unsubstituted ⇌ 24 UDP + Anteisoheptadecanoyllipoteichoic acid (n=24), linked, glucose substituted | cytosol | 2.4.1.52 | 1590_._271_._peg_._1272 or 1590_._271_._peg_._1277 or 1590_._271_._peg_._1278 or 1590_._271_._peg_._1279 | -
rxn10320_c: anteisoheptadecanoyl-lipoteichoic acid synthesis (n=24), unlinked, D-alanine substituted | 24 ATP + 24 D-Alanine + Anteisoheptadecanoyllipoteichoic acid (n=24), linked, unsubstituted → 24 PPi + 24 AMP + 48 H+ + Anteisoheptadecanoyllipoteichoic acid (n=24), linked, D-alanine substituted | cytosol | - | 1590_._271_._peg_._1901 | -
rxn10311_c: anteisoheptadecanoyl-lipoteichoic acid synthesis (n=24), linked, N-acetylglucosamine substituted | 24 UDP-N-acetylglucosamine + Anteisoheptadecanoyllipoteichoic acid (n=24), linked, unsubstituted → 24 UDP + Anteisoheptadecanoyllipoteichoic acid (n=24), linked, N-acetyl-D-glucosamine | cytosol | 2.7.8.- | - | -
rxn05451_c: 12-methyl-tetra-decanoyl-ACP:[acyl-carrier-protein] transferase | CoA + 2 H+ + 12-methyl-tetra-decanoyl-ACP ⇌ fa4coa + ACP | cytosol | 2.3.1.0 | 1590_._271_._peg_._1608 | -
rxn05455_c: 12-methyl-tridecanoyl-ACP:[acyl-carrier-protein] transferase | CoA + 2 H+ + 12-methyl-tridecanoyl-ACP ⇌ fa1coa + ACP | cytosol | 2.3.1.0 | 1590_._271_._peg_._1608 | -
rxn05454_c: 15-methyl-hexa-decanoyl-ACP:[acyl-carrier-protein] transferase | CoA + 2 H+ + 15-methyl-hexa-decanoyl-ACP ⇌ fa11coa + ACP | cytosol | 2.3.1.0 | 1590_._271_._peg_._1608 | -
rxn05456_c: 14-methyl-pentadecanoyl-ACP:[acyl-carrier-protein] transferase | CoA + 2 H+ + 14-methyl-pentadecanoyl-ACP ⇌ fa6coa + ACP | cytosol | 2.3.1.0 | 1590_._271_._peg_._1608 | -
rxn05383_c: 3-methylbutanoyl-CoA:[acyl-carrier-protein] transferase | Isovaleryl-CoA + ACP ⇌ CoA + H+ + isovaleryl-ACP | cytosol | 2.3.1.0 | 1590_._271_._peg_._1608 | -
rxn05384_c: 3-methylbutanoyl-ACP:malonyl-[acyl-carrier-protein] C-acyltransferase (decarboxylating) | Malonyl-acyl-carrierprotein- + isovaleryl-ACP → CO2 + ACP + 5-methyl-3-oxo-hexanoyl-ACP | cytosol | 2.3.1.0 | (1590_._271_._peg_._1606 or 1590_._271_._peg_._678) and 1590_._271_._peg_._1610 | -
rxn05385_c: 5-methyl-3-oxo-hexanoyl-ACP:NADP+ oxidoreductase | NADPH + H+ + 5-methyl-3-oxo-hexanoyl-ACP → NADP + 5-methyl-3-hydroxy-hexanoyl-ACP | cytosol | 1.1.1.0 | - | -
rxn05386_c: 5-methyl-3-hydroxy-hexanoyl-ACP hydro-lyase | 5-methyl-3-hydroxy-hexanoyl-ACP → H2O + 5-methyl-trans-hex-2-enoyl-ACP | cytosol | 4.2.1.0 | - | -
rxn05439_c: 5-methyl-trans-hex-2-enoyl-ACP:NAD+ oxidoreductase (A-specific) | NADH + H+ + 5-methyl-trans-hex-2-enoyl-ACP → NAD + 5-methyl-hexanoyl-ACP | cytosol | 1.3.1.0 | 1590_._271_._peg_._1616 | -
rxn05388_c: 5-methyl-hexanoyl-ACP:malonyl-[acyl-carrier-protein] C-acyltransferase (decarboxylating) | Malonyl-acyl-carrierprotein- + 5-methyl-hexanoyl-ACP → CO2 + ACP + 7-methyl-3-oxo-octanoyl-ACP | cytosol | 2.3.1.0 | (1590_._271_._peg_._1606 or 1590_._271_._peg_._678) and 1590_._271_._peg_._1610 | -
rxn05389_c: 7-methyl-3-oxo-octanoyl-ACP:NADP+ oxidoreductase | NADPH + H+ + 7-methyl-3-oxo-octanoyl-ACP → NADP + 7-methyl-3-hydroxy-octanoyl-ACP | cytosol | 1.1.1.0 | - | -
rxn05390_c: 7-methyl-3-hydroxy-octanoyl-ACP hydro-lyase | 7-methyl-3-hydroxy-octanoyl-ACP → H2O + 7-methyl-trans-oct-2-enoyl-ACP | cytosol | 4.2.1.0 | - | -
rxn05440_c: 7-methyl-trans-oct-2-enoyl-ACP:NAD+ oxidoreductase (A-specific) | NADH + H+ + 7-methyl-trans-oct-2-enoyl-ACP → NAD + 7-methyl-octanoyl-ACP | cytosol | 1.3.1.0 | 1590_._271_._peg_._1616 | -
rxn05392_c: 7-methyl-octanoyl-ACP:malonyl-[acyl-carrier-protein] C-acyltransferase (decarboxylating) | Malonyl-acyl-carrierprotein- + 7-methyl-octanoyl-ACP → CO2 + ACP + 9-methyl-3-oxo-decanoyl-ACP | cytosol | 2.3.1.0 | (1590_._271_._peg_._1606 or 1590_._271_._peg_._678) and 1590_._271_._peg_._1610 | -
rxn05393_c: 9-methyl-3-oxo-decanoyl-ACP:NADP+ oxidoreductase | NADPH + H+ + 9-methyl-3-oxo-decanoyl-ACP → NADP + 9-methyl-3-hydroxy-decanoyl-ACP | cytosol | 1.1.1.0 | - | -
rxn05394_c: 9-methyl-3-hydroxy-decanoyl-ACP hydro-lyase | 9-methyl-3-hydroxy-decanoyl-ACP → H2O + 9-methyl-trans-dec-2-enoyl-ACP | cytosol | 4.2.1.0 | - | -
rxn05441_c: 9-methyl-trans-dec-2-enoyl-ACP:NAD+ oxidoreductase (A-specific) | NADH + H+ + 9-methyl-trans-dec-2-enoyl-ACP → NAD + 9-methyl-decanoyl-ACP | cytosol | 1.3.1.0 | 1590_._271_._peg_._1616 | -
rxn05396_c: 9-methyl-decanoyl-ACP:malonyl-[acyl-carrier-protein] C-acyltransferase (decarboxylating) | Malonyl-acyl-carrierprotein- + 9-methyl-decanoyl-ACP → CO2 + ACP + 11-methyl-3-oxo-dodecanoyl-ACP | cytosol | 2.3.1.0 | (1590_._271_._peg_._1606 or 1590_._271_._peg_._678) and 1590_._271_._peg_._1610 | -
rxn05397_c: 11-methyl-3-oxo-dodecanoyl-ACP:NADP+ oxidoreductase | NADPH + H+ + 11-methyl-3-oxo-dodecanoyl-ACP → NADP + 11-methyl-3-hydroxy-dodecanoyl-ACP | cytosol | 1.1.1.0 | - | -
rxn05398_c: 11-methyl-3-hydroxy-dodecanoyl-ACP hydro-lyase | 11-methyl-3-hydroxy-dodecanoyl-ACP → H2O + 11-methyl-trans-dodec-2-enoyl-ACP | cytosol | 4.2.1.0 | - | -
rxn05442_c: 11-methyl-trans-dodec-2-enoyl-ACP:NAD+ oxidoreductase (A-specific) | NADH + H+ + 11-methyl-trans-dodec-2-enoyl-ACP → NAD + 11-methyl-dodecanoyl-ACP | cytosol | 1.3.1.0 | 1590_._271_._peg_._1616 | -
rxn05400_c: 11-methyl-dodecanoyl-ACP:malonyl-[acyl-carrier-protein] C-acyltransferase (decarboxylating) | Malonyl-acyl-carrierprotein- + 11-methyl-dodecanoyl-ACP → CO2 + ACP + 13-methyl-3-oxo-tetra-decanoyl-ACP | cytosol | 2.3.1.0 | (1590_._271_._peg_._1606 or 1590_._271_._peg_._678) and 1590_._271_._peg_._1610 | -
rxn05401_c: 13-methyl-3-oxo-tetra-decanoyl-ACP:NADP+ oxidoreductase | NADPH + H+ + 13-methyl-3-oxo-tetra-decanoyl-ACP → NADP + 13-methyl-3-hydroxy-tetra-decanoyl-ACP | cytosol | 1.1.1.0 | - | -
rxn05402_c: 13-methyl-3-hydroxy-tetra-decanoyl-ACP hydro-lyase | 13-methyl-3-hydroxy-tetra-decanoyl-ACP → H2O + 13-methyl-trans-tetra-dec-2-enoyl-ACP | cytosol | 4.2.1.0 | - | -
rxn05443_c: 13-methyl-trans-tetra-dec-2-enoyl-ACP:NAD+ oxidoreductase (A-specific) | NADH + H+ + 13-methyl-trans-tetra-dec-2-enoyl-ACP → NAD + 13-methyl-tetra-decanoyl-ACP | cytosol | 1.3.1.0 | 1590_._271_._peg_._1616 | -
rxn05404_c: 13-methyl-tetra-decanoyl-ACP:malonyl-[acyl-carrier-protein] C-acyltransferase (decarboxylating) | Malonyl-acyl-carrierprotein- + 13-methyl-tetra-decanoyl-ACP → CO2 + ACP + 15-methyl-3-oxo-hexa-decanoyl-ACP | cytosol | 2.3.1.0 | (1590_._271_._peg_._1606 or 1590_._271_._peg_._678) and 1590_._271_._peg_._1610 | -
rxn05405_c: 15-methyl-3-oxo-hexa-decanoyl-ACP:NADP+ oxidoreductase | NADPH + H+ + 15-methyl-3-oxo-hexa-decanoyl-ACP → NADP + 15-methyl-3-hydroxy-hexa-decanoyl-ACP | cytosol | 1.1.1.0 | - | -
rxn05406_c: 15-methyl-3-hydroxy-hexa-decanoyl-ACP hydro-lyase | 15-methyl-3-hydroxy-hexa-decanoyl-ACP → H2O + 15-methyl-trans-hexa-dec-2-enoyl-ACP | cytosol | 4.2.1.0 | - | -
rxn05444_c: 15-methyl-trans-hexa-dec-2-enoyl-ACP:NAD+ oxidoreductase (A-specific) | NADH + H+ + 15-methyl-trans-hexa-dec-2-enoyl-ACP → NAD + 15-methyl-hexa-decanoyl-ACP | cytosol | 1.3.1.0 | 1590_._271_._peg_._1616 | -
rxn05360_c: 4-methyl-3-oxo-hexanoyl-ACP:NADP+ oxidoreductase | NADPH + H+ + 4-methyl-3-oxo-hexanoyl-ACP → NADP + 4-methyl-3-hydroxy-hexanoyl-ACP | cytosol | 1.1.1.0 | - | -
rxn05361_c: 4-methyl-3-hydroxy-hexanoyl-ACP hydro-lyase | 4-methyl-3-hydroxy-hexanoyl-ACP → H2O + 4-methyl-trans-hex-2-enoyl-ACP | cytosol | 4.2.1.0 | - | -
rxn05433_c: 4-methyl-trans-hex-2-enoyl-ACP:NAD+ oxidoreductase (A-specific) | NADH + H+ + 4-methyl-trans-hex-2-enoyl-ACP → NAD + 4-methyl-hexanoyl-ACP | cytosol | 1.3.1.0 | 1590_._271_._peg_._1616 | -
rxn05363_c: 4-methyl-hexanoyl-ACP:malonyl-[acyl-carrier-protein] C-acyltransferase (decarboxylating) | Malonyl-acyl-carrierprotein- + 4-methyl-hexanoyl-ACP → CO2 + ACP + 6-methyl-3-oxo-octanoyl-ACP | cytosol | 2.3.1.0 | (1590_._271_._peg_._1606 or 1590_._271_._peg_._678) and 1590_._271_._peg_._1610 | -
rxn05364_c: 6-methyl-3-oxo-octanoyl-ACP:NADP+ oxidoreductase | NADPH + H+ + 6-methyl-3-oxo-octanoyl-ACP → NADP + 6-methyl-3-hydroxy-octanoyl-ACP | cytosol | 1.1.1.0 | - | -
rxn05365_c: 6-methyl-3-hydroxy-octanoyl-ACP hydro-lyase | 6-methyl-3-hydroxy-octanoyl-ACP → H2O + 6-methyl-trans-oct-2-enoyl-ACP | cytosol | 4.2.1.0 | - | -
rxn05434_c: 6-methyl-trans-oct-2-enoyl-ACP:NAD+ oxidoreductase (A-specific) | NADH + H+ + 6-methyl-trans-oct-2-enoyl-ACP → NAD + 6-methyl-octanoyl-ACP | cytosol | 1.3.1.0 | 1590_._271_._peg_._1616 | -
rxn05367_c: 6-methyl-octanoyl-ACP:malonyl-[acyl-carrier-protein] C-acyltransferase (decarboxylating) | Malonyl-acyl-carrierprotein- + 6-methyl-octanoyl-ACP → CO2 + ACP + 8-methyl-3-oxo-decanoyl-ACP | cytosol | 2.3.1.0 | (1590_._271_._peg_._1606 or 1590_._271_._peg_._678) and 1590_._271_._peg_._1610 | -
rxn05368_c: 8-methyl-3-oxo-decanoyl-ACP:NADP+ oxidoreductase | NADPH + H+ + 8-methyl-3-oxo-decanoyl-ACP → NADP + 8-methyl-3-hydroxy-decanoyl-ACP | cytosol | 1.1.1.0 | - | -
rxn05369_c: 8-methyl-3-hydroxy-decanoyl-ACP hydro-lyase | 8-methyl-3-hydroxy-decanoyl-ACP → H2O + 8-methyl-trans-dec-2-enoyl-ACP | cytosol | 4.2.1.0 | - | -
rxn05435_c: 8-methyl-trans-dec-2-enoyl-ACP:NAD+ oxidoreductase (A-specific) | NADH + H+ + 8-methyl-trans-dec-2-enoyl-ACP → NAD + 8-methyl-decanoyl-ACP | cytosol | 1.3.1.0 | 1590_._271_._peg_._1616 | -
rxn05371_c: 8-methyl-decanoyl-ACP:malonyl-[acyl-carrier-protein] C-acyltransferase (decarboxylating) | Malonyl-acyl-carrierprotein- + 8-methyl-decanoyl-ACP → CO2 + ACP + 10-methyl-3-oxo-dodecanoyl-ACP | cytosol | 2.3.1.0 | (1590_._271_._peg_._1606 or 1590_._271_._peg_._678) and 1590_._271_._peg_._1610 | -
rxn05372_c: 10-methyl-3-oxo-dodecanoyl-ACP:NADP+ oxidoreductase | NADPH + H+ + 10-methyl-3-oxo-dodecanoyl-ACP → NADP + 10-methyl-3-hydroxy-dodecanoyl-ACP | cytosol | 1.1.1.0 | - | -
rxn05373_c: 10-methyl-3-hydroxy-dodecanoyl-ACP hydro-lyase | 10-methyl-3-hydroxy-dodecanoyl-ACP → H2O + 10-methyl-trans-dodec-2-enoyl-ACP | cytosol | 4.2.1.0 | - | -
rxn05436_c: 10-methyl-trans-dodec-2-enoyl-ACP:NAD+ oxidoreductase (A-specific) | NADH + H+ + 10-methyl-trans-dodec-2-enoyl-ACP → NAD + 10-methyl-dodecanoyl-ACP | cytosol | 1.3.1.0 | 1590_._271_._peg_._1616 | -
rxn05375_c: 10-methyl-dodecanoyl-ACP:malonyl-[acyl-carrier-protein] C-acyltransferase (decarboxylating) | Malonyl-acyl-carrierprotein- + 10-methyl-dodecanoyl-ACP → CO2 + ACP + 12-methyl-3-oxo-tetra-decanoyl-ACP | cytosol | 2.3.1.0 | (1590_._271_._peg_._1606 or 1590_._271_._peg_._678) and 1590_._271_._peg_._1610 | -
rxn05376_c: 12-methyl-3-oxo-tetra-decanoyl-ACP:NADP+ oxidoreductase | NADPH + H+ + 12-methyl-3-oxo-tetra-decanoyl-ACP → NADP + 12-methyl-3-hydroxy-tetra-decanoyl-ACP | cytosol | 1.1.1.0 | - | -
rxn05377_c: 12-methyl-3-hydroxy-tetra-decanoyl-ACP hydro-lyase | 12-methyl-3-hydroxy-tetra-decanoyl-ACP → H2O + 12-methyl-trans-tetra-dec-2-enoyl-ACP | cytosol | 4.2.1.0 | - | -